Biosynthesis of steroids in Acinetobacter baumannii strain 470.1375
Subsystem of iCN718 strain model 470.1375, a genome-scale metabolic model of Acinetobacter baumannii strain 470.1375. It holds 10 reactions and 7 genes.

1. 1-deoxy-D-xylulose 5-phosphate synthase (DXPS), EC 2.2.1.7
   Glyceraldehyde 3-phosphate + H+ + Pyruvate => CO2 + 1-deoxy-D-xylulose 5-phosphate  (cytosol)
   Genes: ABAYE0381

2. 1-deoxy-D-xylulose reductoisomerase (DXPRIi), EC 1.1.1.267
   1-deoxy-D-xylulose 5-phosphate + H+ + NADPH => 2-C-methyl-D-erythritol 4-phosphate + NADP+  (cytosol)
   Genes: ABAYE1581

3. 2-C-methyl-D-erythritol 4-phosphate cytidylyltransferase (MEPCT), EC 2.7.7.60
   2-C-methyl-D-erythritol 4-phosphate + CTP C9H12N3O14P3 + H+ => 4-(cytidine 5'-diphospho)-2-C-methyl-D-erythritol + Diphosphate  (cytosol)
   Genes: ABAYE1672

4. 2-C-methyl-D-erythritol 2,4-cyclodiphosphate synthase (MECDPS), EC 4.6.1.12
   2-phospho-4-(cytidine 5'-diphospho)-2-C-methyl-D-erythritol => 2-C-methyl-D-erythritol 2,4-cyclodiphosphate + CMP C9H12N3O8P  (cytosol)
   Genes: ABAYE1569

5. 2C-methyl-D-erythritol 2,4 cyclodiphosphate dehydratase (MECDPDH2)
   2-C-methyl-D-erythritol 2,4-cyclodiphosphate + NADH => 1-hydroxy-2-methyl-2-(E)-butenyl 4-diphosphate + H2O + NAD+  (cytosol)
   Genes: ABAYE3263

6. 1-hydroxy-2-methyl-2-(E)-butenyl 4-diphosphate reductase (ipdp) (IPDPS), EC 1.17.1.2
   1-hydroxy-2-methyl-2-(E)-butenyl 4-diphosphate + H+ + NADH => H2O + Isopentenyl diphosphate + NAD+  (cytosol)
   Genes: ABAYE0313

7. Dimethylallyltranstransferase (DMATT), EC 2.5.1.1
   Dimethylallyl diphosphate + Isopentenyl diphosphate => Geranyl diphosphate + Diphosphate  (cytosol)
   Genes: ABAYE0722

8. Geranyltranstransferase (GRTT), EC 2.5.1.10
   Geranyl diphosphate + Isopentenyl diphosphate => Farnesyl diphosphate + Diphosphate  (cytosol)
   Genes: ABAYE0722

9. Geranylgeranyltranstransferase (GGTT), EC 2.5.1.81
   Geranylgeranyl diphosphate C20H33O7P2 + Isopentenyl diphosphate => All trans Pentaprenyl diphosphate C25H41O7P2 + Diphosphate  (cytosol)

10. Trans-hexaprenyltranstransferase (HEXTT), EC 2.5.1.-
   All trans Hexaprenyl diphosphate C30H49O7P2 + Isopentenyl diphosphate => All-trans-Heptaprenyl diphosphate + Diphosphate  (cytosol)